RECON4_modified (SysBioChalmers/EnzymeConstrained_humanModels): Glycosphingolipid biosynthesis-globo series
Organism: an organism or community that the file does not name
11 reactions and 14 genes.

1. Globotriaosylceramide 3-Beta-N-Acetylgalactosaminyltransferase, EC 2.4.1.79
   globotriaosylceramide + UDP-N-acetyl-D-galactosamine -> globoside + UDP  (lysosome)
   Genes: B3GALNT1

2. HMR_0801, EC 2.4.1.228
   LacCer pool + UDP-galactose -> globotriaosylceramide + UDP  (cytosol)
   Genes: A4GALT

3. Alpha-Galactosidase, EC 3.2.1.22
   globotriaosylceramide + H2O -> galactose + LacCer pool  (cytosol)
   Genes: GLA

4. Globotriaosylceramide 3-Beta-N-Acetylgalactosaminyltransferase, EC 2.4.1.79
   globotriaosylceramide + UDP-N-acetyl-D-galactosamine -> globoside + UDP  (cytosol)
   Genes: B3GALNT1

5. Beta-N-Acetylhexosaminidase, EC 3.2.1.52
   globoside + H2O -> globotriaosylceramide + N-acetylgalactosamine  (cytosol)
   Genes: HEXB or HEXDC or HEXA

6. HMR 0809, EC 2.4.1.-
   globoside + UDP-galactose -> galactosylgloboside + UDP  (cytosol)

7. Beta-Galactoside Alpha-2, 3-Sialyltransferase, EC 2.4.99.4
   CMP-N-acetylneuraminate + galactosylgloboside -> CMP + monosialylgalactosylgloboside  (cytosol)
   Genes: ST3GAL1 or ST3GAL4 or ST3GAL2

8. Alpha-N-Acetylneuraminate Alpha-2, 8-Sialyltransferase, EC 2.4.99.8
   monosialylgalactosylgloboside + UDP-N-acetyl-D-galactosamine -> UDP + V3(NeuAc)2-Gb5Cer  (cytosol)
   Genes: ST8SIA1

9. HMR_0813, EC 2.4.1.69
   galactosylgloboside + GDP-L-fucose -> GDP + globo-H  (cytosol)
   Genes: FUT1 or FUT2

10. Globoside Alpha-N-Acetylgalactosaminyltransferase, EC 2.4.1.88
   globoside + UDP-N-acetyl-D-galactosamine -> IV3GalNAca-Gb4Cer + UDP  (cytosol)
   Genes: GBGT1

11. Alpha-N-Acetylgalactosaminidase, EC 3.2.1.49
   H2O + IV3GalNAca-Gb4Cer -> globoside + N-acetylgalactosamine  (cytosol)
   Genes: NAGA